Pathway: Biosynthesis of unsaturated fatty acids - Mycobacteroides abscessus subsp. massiliense GO 06
KEGG pathway mmv01040
Organism: Mycobacteroides abscessus subsp. massiliense GO 06 (Prokaryotes > Bacteria > Actinomycetota > Mycobacteroides)
Projected from a reference pathway through KEGG orthologs, so not all of it need apply to this organism.
Class: Metabolism > Lipid metabolism

Reactions:
- (6Z,9Z,12Z,15Z,18Z,21Z)-Tetracosahexaenoyl-CoA => (2E,6Z,9Z,12Z,15Z,18Z,21Z)-Tetracosaheptaenoyl-CoA. (6Z,9Z,12Z,15Z,18Z,21Z)-Tetracosahexaenoyl-CoA + Oxygen <=> (2E,6Z,9Z,12Z,15Z,18Z,21Z)-Tetracosaheptaenoyl-CoA + Hydrogen peroxide (R07934, EC 1.3.3.6). Catalysed by acyl-CoA oxidase: MYCMA_05880.
- (6Z,9Z,12Z,15Z,18Z)-Tetracosapentaenoyl-CoA => (2E,6Z,9Z,12Z,15Z,18Z)-Tetracosahexaenoyl-CoA. (6Z,9Z,12Z,15Z,18Z)-Tetracosapentaenoyl-CoA + Oxygen <=> (2E,6Z,9Z,12Z,15Z,18Z)-Tetracosahexaenoyl-CoA + Hydrogen peroxide (R07950, EC 1.3.3.6). Catalysed by acyl-CoA oxidase: MYCMA_05880.
- Palmitoyl-CoA => Hexadecanoic acid. Palmitoyl-CoA + H2O <=> CoA + Hexadecanoic acid (R01274, EC 3.1.2.20). Catalysed by acyl-CoA thioesterase II: MYCMA_1428, MYCMA_1600.
- Octadecanoyl-[acyl-carrier protein] => Oleoyl-[acyl-carrier protein]. Octadecanoyl-[acyl-carrier protein] + 2 Reduced ferredoxin + Oxygen + 2 H+ <=> Oleoyl-[acyl-carrier protein] + 2 Oxidized ferredoxin + 2 H2O (R03370, EC 1.14.19.2). Catalysed by acyl-[acyl-carrier protein] desaturase: MYCMA_0401, MYCMA_1137, MYCMA_1376, MYCMA_1850, MYCMA_2444; acyl-[acyl-carrier protein] desaturase: MYCMA_0664.
- Links Stearoyl-CoA and Oleoyl-CoA. Stearoyl-CoA + NADPH + H+ + Oxygen <=> Oleoyl-CoA + NADP+ + 2 H2O (R12048, EC 1.14.19.-). Catalysed by NADPH-dependent stearoyl-CoA 9-desaturase: MYCMA_0872, MYCMA_1133, MYCMA_1949; stearoyl-CoA 9-desaturase NADPH oxidoreductase: MYCMA_0873, MYCMA_1950.
